A KEGG organism pathway
Organism: Methylosinus trichosporium (Prokaryotes > Bacteria > Alphaproteobacteria > Methylosinus) (part 7 of 7)
The steps and any description are KEGG's general ones. This genome's genes are matched to them by orthology.

Further reactions
- Tyramine <=> 4-Hydroxyphenylacetaldehyde. Tyramine + H2O + Oxygen <=> 4-Hydroxyphenylacetaldehyde + Ammonia + Hydrogen peroxide (R02382, EC 1.4.3.4). Catalysed by monoamine oxidase: CQW49_03180, CQW49_19980.
- 1-Hydroxy-1,2-dihydrolycopene <=> 3,4-Dihydroanhydrorhodovibrin. 1-Hydroxy-1,2-dihydrolycopene + S-Adenosyl-L-methionine <=> 3,4-Dihydroanhydrorhodovibrin + S-Adenosyl-L-homocysteine (R07527, EC 2.1.1.210). Catalysed by demethylspheroidene O-methyltransferase: CQW49_13335.
- 3',4'-Dihydrorhodovibrin <=> 3,4,3',4'-Tetrahydrospirilloxanthin. 3',4'-Dihydrorhodovibrin + S-Adenosyl-L-methionine <=> 3,4,3',4'-Tetrahydrospirilloxanthin + S-Adenosyl-L-homocysteine (R07529, EC 2.1.1.210). Catalysed by demethylspheroidene O-methyltransferase: CQW49_13335.
- 3-Dehydrosphinganine <=> Oxidized ceramide. 3-Dehydrosphinganine + Acyl-CoA <=> Oxidized ceramide + CoA (R13552, EC 2.3.1.-). Catalysed by bacterial ceramide synthase: CQW49_11815.
- Reduced FMN <=> Dimethylbenzimidazole. Reduced FMN + Oxygen <=> Dimethylbenzimidazole + D-Erythrose 4-phosphate + H2O (R09083, EC 1.13.11.79). Catalysed by 5,6-dimethylbenzimidazole synthase: bluB (CQW49_01800).
- 5,6,7,8-Tetrahydromethanopterin + Formaldehyde <=> 5,10-Methylenetetrahydromethanopterin. 5,6,7,8-Tetrahydromethanopterin + Formaldehyde <=> 5,10-Methylenetetrahydromethanopterin + H2O (R08058, EC 4.2.1.147). Catalysed by 5,6,7,8-tetrahydromethanopterin hydro-lyase: fae (CQW49_09280), fae (CQW49_13475), fae (CQW49_13480).
- Molybdoenzyme molybdenum cofactor <=> Guanylyl molybdenum cofactor. Molybdoenzyme molybdenum cofactor + GTP <=> Guanylyl molybdenum cofactor + Diphosphate (R11581, EC 2.7.7.77). Catalysed by molybdenum cofactor guanylyltransferase: CQW49_00915.
- Molybdoenzyme molybdenum cofactor <=> Cytidylyl molybdenum cofactor. Molybdoenzyme molybdenum cofactor + CTP <=> Cytidylyl molybdenum cofactor + Diphosphate (R11582, EC 2.7.7.76). Catalysed by molybdenum cofactor cytidylyltransferase: CQW49_22035.
- Dopamine <=> 3,4-Dihydroxyphenylacetaldehyde. Dopamine + H2O + Oxygen <=> 3,4-Dihydroxyphenylacetaldehyde + Ammonia + Hydrogen peroxide (R04300, EC 1.4.3.4). Catalysed by monoamine oxidase: CQW49_03180, CQW49_19980.
- 3-Methoxytyramine <=> 3-Methoxy-4-hydroxyphenylacetaldehyde. 3-Methoxytyramine + H2O + Oxygen <=> 3-Methoxy-4-hydroxyphenylacetaldehyde + Hydrogen peroxide + Ammonia (R04890, EC 1.4.3.4). Catalysed by monoamine oxidase: CQW49_03180, CQW49_19980.
- 5-Oxoproline <=> L-Glutamate. ATP + 5-Oxoproline + 2 H2O <=> ADP + Orthophosphate + L-Glutamate (R00251, EC 3.5.2.9). Catalysed by 5-oxoprolinase (ATP-hydrolysing) subunit A: CQW49_06425; 5-oxoprolinase (ATP-hydrolysing) subunit C: CQW49_06415.
- Propanoate <=> Propanoyl-CoA. Acetyl-CoA + Propanoate <=> Acetate + Propanoyl-CoA (R00928, EC 2.8.3.1). Catalysed by propionate CoA-transferase: CQW49_18630.
- Propanoate <=> Propanoyl phosphate. ATP + Propanoate <=> ADP + Propanoyl phosphate (R01353, EC 2.7.2.1). Catalysed by acetate kinase: CQW49_15765.
- D-Tagatose 6-phosphate <=> D-Tagatose 1,6-bisphosphate. D-Tagatose 6-phosphate + ATP <=> D-Tagatose 1,6-bisphosphate + ADP (R03236, EC 2.7.1.11). Catalysed by ATP-dependent phosphofructokinase / diphosphate-dependent phosphofructokinase: CQW49_16115.
- myo-Inositol 4-phosphate <=> myo-Inositol. myo-Inositol 4-phosphate + H2O <=> myo-Inositol + Orthophosphate (R01186, EC 3.1.3.25). Catalysed by myo-inositol-1(or 4)-monophosphatase: CQW49_01155, CQW49_17595.
- Spermidine <=> 1,3-Diaminopropane + 4-Aminobutyraldehyde. Spermidine + Oxygen + H2O <=> 1,3-Diaminopropane + 4-Aminobutyraldehyde + Hydrogen peroxide (R01914, EC 1.5.99.6). Catalysed by spermidine dehydrogenase: CQW49_15740.
- Spermidine <=> 1,3-Diaminopropane + 4-Aminobutyraldehyde. Spermidine + Acceptor + H2O <=> 1,3-Diaminopropane + 4-Aminobutyraldehyde + Reduced acceptor (R01915, EC 1.5.99.6). Catalysed by spermidine dehydrogenase: CQW49_15740.
- L-Noradrenaline <=> 3,4-Dihydroxymandelaldehyde. L-Noradrenaline + H2O + Oxygen <=> 3,4-Dihydroxymandelaldehyde + Ammonia + Hydrogen peroxide (R02532, EC 1.4.3.4). Catalysed by monoamine oxidase: CQW49_03180, CQW49_19980.
- 3,4-Dihydroxymandelaldehyde <=> L-Adrenaline. L-Adrenaline + H2O + Oxygen <=> 3,4-Dihydroxymandelaldehyde + Methylamine + Hydrogen peroxide (R02919, EC 1.4.3.4). Catalysed by monoamine oxidase: CQW49_03180, CQW49_19980.
- L-Metanephrine <=> 3-Methoxy-4-hydroxyphenylglycolaldehyde. L-Metanephrine + H2O + Oxygen <=> 3-Methoxy-4-hydroxyphenylglycolaldehyde + Hydrogen peroxide + Methylamine (R04894, EC 1.4.3.4). Catalysed by monoamine oxidase: CQW49_03180, CQW49_19980.
- L-Normetanephrine <=> 3-Methoxy-4-hydroxyphenylglycolaldehyde. L-Normetanephrine + H2O + Oxygen <=> 3-Methoxy-4-hydroxyphenylglycolaldehyde + Ammonia + Hydrogen peroxide (R04893, EC 1.4.3.4). Catalysed by monoamine oxidase: CQW49_03180, CQW49_19980.
- Creatinine <=> Creatine. Creatinine + H2O <=> Creatine (R01884, EC 3.5.2.10). Catalysed by creatinine amidohydrolase: CQW49_06535.
- L-Glutamate 5-semialdehyde <=> L-Glutamate. L-Glutamate 5-semialdehyde + NAD+ + H2O <=> L-Glutamate + NADH + H+ (R00245, EC 1.2.1.88). Catalysed by RHH-type transcriptional regulator, proline utilization regulon repressor / proline dehydrogenase / delta 1-pyrroline-5-carboxylate dehydrogenase: CQW49_12965.
- 3'-Phosphoadenylyl sulfate <=> Adenylyl sulfate. 3'-Phosphoadenylyl sulfate + H2O <=> Adenylyl sulfate + Orthophosphate (R00508, EC 3.1.3.7). Catalysed by 3'(2'), 5'-bisphosphate nucleotidase: cysQ (CQW49_04630).
- sn-Glycerol 3-phosphate <=> Glycerone phosphate. sn-Glycerol 3-phosphate + NAD+ <=> Glycerone phosphate + NADH + H+ (R00842, EC 1.1.1.94). Catalysed by glycerol-3-phosphate dehydrogenase (NAD(P)+): CQW49_11600.
- sn-Glycerol 3-phosphate <=> Glycerone phosphate. sn-Glycerol 3-phosphate + NADP+ <=> Glycerone phosphate + NADPH + H+ (R00844, EC 1.1.1.94). Catalysed by glycerol-3-phosphate dehydrogenase (NAD(P)+): CQW49_11600.
- sn-Glycerol 3-phosphate <=> Glycerol. ATP + Glycerol <=> ADP + sn-Glycerol 3-phosphate (R00847, EC 2.7.1.30). Catalysed by glycerol kinase: glpK (CQW49_12325).
- sn-Glycerol 3-phosphate <=> Glycerone phosphate. sn-Glycerol 3-phosphate + FAD <=> Glycerone phosphate + FADH2 (R00848, EC 1.1.5.3). Catalysed by glycerol-3-phosphate dehydrogenase: CQW49_10930; glycerol-3-phosphate dehydrogenase subunit C: CQW49_06335, CQW49_08985.
- sn-Glycerol 3-phosphate <=> 1-Acyl-sn-glycerol 3-phosphate. Acyl phosphate + sn-Glycerol 3-phosphate <=> 1-Acyl-sn-glycerol 3-phosphate + Orthophosphate (R12241, EC 2.3.1.275). Catalysed by acyl phosphate:glycerol-3-phosphate acyltransferase: plsY (CQW49_01070).
- N-Acetyl-D-glucosamine 6-phosphate <=> D-Glucosamine 6-phosphate. N-Acetyl-D-glucosamine 6-phosphate + H2O <=> D-Glucosamine 6-phosphate + Acetate (R02059, EC 3.5.1.25). Catalysed by N-acetylglucosamine-6-phosphate deacetylase: nagA (CQW49_17210).
- N-Acetyl-D-glucosamine 6-phosphate <=> N-Acetylmuramic acid 6-phosphate. (R)-Lactate + N-Acetyl-D-glucosamine 6-phosphate <=> N-Acetylmuramic acid 6-phosphate + H2O (R08555, EC 4.2.1.126). Catalysed by N-acetylmuramic acid 6-phosphate etherase: CQW49_17220.
- CDP-diacylglycerol <=> Phosphatidylglycerophosphate. CDP-diacylglycerol + sn-Glycerol 3-phosphate <=> CMP + Phosphatidylglycerophosphate (R01801, EC 2.7.8.5). Catalysed by CDP-diacylglycerol---glycerol-3-phosphate 3-phosphatidyltransferase: pgsA (CQW49_03695).
- CDP-diacylglycerol + Phosphatidylglycerol <=> Cardiolipin. Phosphatidylglycerol + CDP-diacylglycerol <=> Cardiolipin + CMP (R02030, EC 2.7.8.41). Catalysed by cardiolipin synthase (CMP-forming): CQW49_02865.
- D-Glucose 6-phosphate <=> D-Fructose 6-phosphate (R00771, EC 5.3.1.9). Catalysed by glucose-6-phosphate isomerase: CQW49_09940.
- Glutathione <=> Cys-Gly. Glutathione + H2O <=> Cys-Gly + L-Glutamate (R00494, EC 3.4.19.13). Catalysed by gamma-glutamyltranspeptidase / glutathione hydrolase: ggt (CQW49_02400).
- Cys-Gly <=> Glycine + L-Cysteine. Cys-Gly + H2O <=> L-Cysteine + Glycine (R00899, EC 3.4.11.1, 3.4.11.2). Catalysed by leucyl aminopeptidase: CQW49_05060, CQW49_06060; aminopeptidase N: CQW49_19460.
- Glutathione <=> (5-L-Glutamyl)-L-amino acid. Glutathione + L-Amino acid <=> Cys-Gly + (5-L-Glutamyl)-L-amino acid (R01262, EC 2.3.2.2). Catalysed by gamma-glutamyltranspeptidase / glutathione hydrolase: ggt.
- Glutathione <=> R-S-Glutathione. RX + Glutathione <=> Halide + R-S-Glutathione (R03522, EC 2.5.1.18). Catalysed by glutathione S-transferase: CQW49_00695, CQW49_02025, CQW49_02040, CQW49_04395, CQW49_05560, CQW49_16550, CQW49_23115.
- R-S-Glutathione <=> R-S-Cysteinylglycine. R-S-Glutathione + H2O <=> R-S-Cysteinylglycine + L-Glutamate (R03916, EC 2.3.2.2). Catalysed by gamma-glutamyltranspeptidase / glutathione hydrolase: ggt.
- R-S-Cysteinylglycine <=> S-Substituted L-cysteine. R-S-Cysteinylglycine + H2O <=> S-Substituted L-cysteine + Glycine (R04951, EC 3.4.11.1, 3.4.11.2). Catalysed by leucyl aminopeptidase: CQW49_05060, CQW49_06060; aminopeptidase N: CQW49_19460.
- Glutathione disulfide <=> Glutathione. 2 Glutathione + NADP+ <=> Glutathione disulfide + NADPH + H+ (R00115, EC 1.8.1.7). Catalysed by glutathione reductase (NADPH): gor (CQW49_14250).
- Glutathione <=> 5-Oxoproline + Cys-Gly. Glutathione <=> Cys-Gly + 5-Oxoproline (R11861, EC 4.3.2.7). Catalysed by glutathione-specific gamma-glutamylcyclotransferase: CQW49_20955.
- Glutathione disulfide <=> Glutathione. Hydrogen peroxide + 2 Glutathione <=> Glutathione disulfide + 2 H2O (R00274, EC 1.11.1.9). Catalysed by glutathione peroxidase: CQW49_06010, CQW49_06015.
- L-Fuculose 1-phosphate <=> Glycerone phosphate. L-Fuculose 1-phosphate <=> Glycerone phosphate + (S)-Lactaldehyde (R02262, EC 4.1.2.17). Catalysed by L-fuculose-phosphate aldolase: CQW49_04400.
- L-Fucose <=> L-Fucono-1,5-lactone. L-Fucose + NAD+ <=> L-Fucono-1,5-lactone + NADH + H+ (R08926, EC 1.1.1.122). Catalysed by D-threo-aldose 1-dehydrogenase: CQW49_18340.
- L-Asparagine <=> L-Aspartate. ATP + L-Aspartate + L-Glutamine + H2O <=> AMP + Diphosphate + L-Asparagine + L-Glutamate (R00578, EC 6.3.5.4). Catalysed by asparagine synthase (glutamine-hydrolysing): CQW49_06650, CQW49_06835, CQW49_18250, asnB (CQW49_19895).
- ITP <=> IMP. ITP + H2O <=> IMP + Diphosphate (R00720, EC 3.6.1.66). Catalysed by XTP/dITP diphosphohydrolase: rdgB; nucleoside triphosphate diphosphatase: CQW49_01615.
- ITP <=> IDP. ATP + IDP <=> ADP + ITP (R00722, EC 2.7.4.6). Catalysed by nucleoside-diphosphate kinase: CQW49_01360.
- Ethanol <=> Acetaldehyde. Ethanol + NADP+ <=> Acetaldehyde + NADPH + H+ (R00746, EC 1.1.1.2). Catalysed by alcohol dehydrogenase (NADP+): CQW49_21075.
- O-Acetyl-L-homoserine <=> L-Homocysteine. O-Acetyl-L-homoserine + Hydrogen sulfide <=> L-Homocysteine + Acetate (R01287, EC 2.5.1.49). Catalysed by O-acetylhomoserine (thiol)-lyase: CQW49_03805.
- Acyl-[acyl-carrier protein] <=> trans-2,3-Dehydroacyl-[acyl-carrier protein]. Acyl-[acyl-carrier protein] + NADP+ <=> trans-2,3-Dehydroacyl-[acyl-carrier protein] + NADPH + H+ (R01404, EC 1.3.1.10). Catalysed by enoyl-[acyl-carrier protein] reductase I: CQW49_09320, CQW49_16835.
- Cob(I)alamin <=> Cobamide coenzyme. ATP + Cob(I)alamin <=> Triphosphate + Cobamide coenzyme (R01492, EC 2.5.1.17). Catalysed by cob(I)alamin adenosyltransferase: CQW49_06565; cob(I)alamin adenosyltransferase: cobO.
- Deoxycytidine <=> dCMP. dCMP + H2O <=> Deoxycytidine + Orthophosphate (R01664, EC 3.1.3.5, 3.1.3.89). Catalysed by 5'/3'-nucleotidase: CQW49_02190; 5'-nucleotidase: CQW49_07480, CQW49_10245.
- Pyridoxal <=> Pyridoxine. Pyridoxine + NADP+ <=> Pyridoxal + NADPH + H+ (R01708, EC 1.1.1.65). Catalysed by pyridoxine 4-dehydrogenase: CQW49_01865.
- Pyridoxal <=> Pyridoxamine. Pyridoxamine + H2O + Oxygen <=> Pyridoxal + Ammonia + Hydrogen peroxide (R01710, EC 1.4.3.5). Catalysed by pyridoxamine 5'-phosphate oxidase: pdxH.
- Pyridoxal <=> Pyridoxine. Pyridoxine + Oxygen <=> Pyridoxal + Hydrogen peroxide (R01711, EC 1.4.3.5). Catalysed by pyridoxamine 5'-phosphate oxidase: pdxH.
- (R)-S-Lactoylglutathione <=> (R)-Lactate. (R)-S-Lactoylglutathione + H2O <=> Glutathione + (R)-Lactate (R01736, EC 3.1.2.6). Catalysed by hydroxyacylglutathione hydrolase: gloB (CQW49_21005).
- O-Acetyl-L-homoserine <=> L-Homoserine. Acetyl-CoA + L-Homoserine <=> CoA + O-Acetyl-L-homoserine (R01776, EC 2.3.1.31). Catalysed by homoserine O-acetyltransferase/O-succinyltransferase: CQW49_17015, CQW49_22065.
- O-Acetyl-L-homoserine <=> L-Homocysteine. O-Acetyl-L-homoserine + Thiosulfate + Thioredoxin + H+ <=> L-Homocysteine + Sulfite + Thioredoxin disulfide + Acetate (R02026). Catalysed by O-acetylhomoserine (thiol)-lyase: CQW49_03805.
- N-Methylhistamine <=> Methylimidazole acetaldehyde. N-Methylhistamine + H2O + Oxygen <=> Methylimidazole acetaldehyde + Ammonia + Hydrogen peroxide (R04674, EC 1.4.3.4). Catalysed by monoamine oxidase: CQW49_03180, CQW49_19980.
- Nicotinamide-beta-riboside <=> Nicotinamide. Nicotinamide-beta-riboside + Orthophosphate <=> Nicotinamide + alpha-D-Ribose 1-phosphate (R02294, EC 2.4.2.1). Catalysed by purine-nucleoside phosphorylase: CQW49_15640.
- Nicotinamide-beta-riboside <=> Nicotinamide D-ribonucleotide. Nicotinamide D-ribonucleotide + H2O <=> Nicotinamide-beta-riboside + Orthophosphate (R02323, EC 3.1.3.5). Catalysed by 5'/3'-nucleotidase: CQW49_02190.
- Nicotinamide D-ribonucleotide <=> NAD+. NAD+ + H2O <=> AMP + Nicotinamide D-ribonucleotide (R00103, EC 3.6.1.9). Catalysed by nucleoside triphosphate diphosphatase: CQW49_01615.
- Nicotinamide D-ribonucleotide <=> NAD+. ATP + Nicotinamide D-ribonucleotide <=> Diphosphate + NAD+ (R00137, EC 2.7.7.1, 2.7.7.18). Catalysed by nicotinate-nucleotide adenylyltransferase: CQW49_15690; bifunctional NMN adenylyltransferase/nudix hydrolase: CQW49_23915.
- Nicotinamide D-ribonucleotide <=> Nicotinamide. Nicotinamide D-ribonucleotide + Diphosphate <=> Nicotinamide + 5-Phospho-alpha-D-ribose 1-diphosphate (R01271, EC 2.4.2.12). Catalysed by nicotinamide phosphoribosyltransferase: CQW49_23910.
- Nicotinamide D-ribonucleotide <=> Nicotinate D-ribonucleotide. Nicotinamide D-ribonucleotide + H2O <=> Nicotinate D-ribonucleotide + Ammonia (R02322, EC 3.5.1.42). Catalysed by nicotinamide-nucleotide amidase: CQW49_01685.
- Deoxyuridine <=> dUMP. dUMP + H2O <=> Deoxyuridine + Orthophosphate (R02102, EC 3.1.3.5, 3.1.3.89). Catalysed by 5'/3'-nucleotidase: CQW49_02190; 5'-nucleotidase: CQW49_07480, CQW49_10245.
- Deoxyuridine <=> Uracil. Deoxyuridine + Orthophosphate <=> Uracil + 2-Deoxy-D-ribose 1-phosphate (R02484, EC 2.4.2.1). Catalysed by purine-nucleoside phosphorylase: CQW49_15640.
- (R)-S-Lactoylglutathione <=> Methylglyoxal. (R)-S-Lactoylglutathione <=> Glutathione + Methylglyoxal (R02530, EC 4.4.1.5). Catalysed by lactoylglutathione lyase: CQW49_13095.
- beta-D-Fructose 6-phosphate <=> alpha-D-Glucose 6-phosphate. alpha-D-Glucose 6-phosphate <=> beta-D-Fructose 6-phosphate (R02740, EC 5.3.1.9). Catalysed by glucose-6-phosphate isomerase: CQW49_09940.
- 3-Oxoacyl-[acyl-carrier protein] <=> (3R)-3-Hydroxyacyl-[acyl-carrier protein]. (3R)-3-Hydroxyacyl-[acyl-carrier protein] + NADP+ <=> 3-Oxoacyl-[acyl-carrier protein] + NADPH + H+ (R02767, EC 1.1.1.100). Catalysed by 3-oxoacyl-[acyl-carrier protein] reductase: CQW49_04145, CQW49_17680.
- (3R)-3-Hydroxyacyl-[acyl-carrier protein] <=> trans-2,3-Dehydroacyl-[acyl-carrier protein]. (3R)-3-Hydroxyacyl-[acyl-carrier protein] <=> trans-2,3-Dehydroacyl-[acyl-carrier protein] + H2O (R10208, EC 4.2.1.59). Catalysed by 3-hydroxyacyl-[acyl-carrier protein] dehydratase / trans-2-decenoyl-[acyl-carrier protein] isomerase: CQW49_09310; 3-hydroxyacyl-[acyl-carrier-protein] dehydratase: fabZ.
- UDP-N-acetylmuramoyl-L-alanine <=> UDP-N-acetylmuramoyl-L-alanyl-D-glutamate. ATP + UDP-N-acetylmuramoyl-L-alanine + D-Glutamate <=> ADP + Orthophosphate + UDP-N-acetylmuramoyl-L-alanyl-D-glutamate (R02783, EC 6.3.2.9). Catalysed by UDP-N-acetylmuramoylalanine--D-glutamate ligase: CQW49_11220.
- UDP-N-acetylmuramoyl-L-alanyl-gamma-D-glutamyl-L-lysine <=> UDPMurNAc(oyl-L-Ala-D-gamma-Glu-L-Lys-D-Ala-D-Ala). ATP + UDP-N-acetylmuramoyl-L-alanyl-gamma-D-glutamyl-L-lysine + D-Alanyl-D-alanine <=> ADP + Orthophosphate + UDPMurNAc(oyl-L-Ala-D-gamma-Glu-L-Lys-D-Ala-D-Ala) (R04573, EC 6.3.2.10). Catalysed by UDP-N-acetylmuramoyl-tripeptide--D-alanyl-D-alanine ligase: CQW49_11210.
- UDPMurNAc(oyl-L-Ala-D-gamma-Glu-L-Lys-D-Ala-D-Ala) <=> MurAc(oyl-L-Ala-D-gamma-Glu-L-Lys-D-Ala-D-Ala)-diphospho-undecaprenol. UDPMurNAc(oyl-L-Ala-D-gamma-Glu-L-Lys-D-Ala-D-Ala) + di-trans,poly-cis-Undecaprenyl phosphate <=> UMP + MurAc(oyl-L-Ala-D-gamma-Glu-L-Lys-D-Ala-D-Ala)-diphospho-undecaprenol (R05629, EC 2.7.8.13). Catalysed by phospho-N-acetylmuramoyl-pentapeptide-transferase: CQW49_11215.
- MurAc(oyl-L-Ala-D-gamma-Glu-L-Lys-D-Ala-D-Ala)-diphospho-undecaprenol <=> Undecaprenyl-diphospho-N-acetylmuramoyl-(N-acetylglucosamine)-L-alanyl-gamma-D-glutamyl-L-lysyl-D-alanyl-D-alanine. MurAc(oyl-L-Ala-D-gamma-Glu-L-Lys-D-Ala-D-Ala)-diphospho-undecaprenol + UDP-N-acetyl-alpha-D-glucosamine <=> Undecaprenyl-diphospho-N-acetylmuramoyl-(N-acetylglucosamine)-L-alanyl-gamma-D-glutamyl-L-lysyl-D-alanyl-D-alanine + UDP (R05662, EC 2.4.1.227). Catalysed by UDP-N-acetylglucosamine--N-acetylmuramyl-(pentapeptide) pyrophosphoryl-undecaprenol N-acetylglucosamine transferase: murG.
- XTP <=> Xanthosine 5'-phosphate. XTP + H2O <=> Xanthosine 5'-phosphate + Diphosphate (R02720, EC 3.6.1.66). Catalysed by XTP/dITP diphosphohydrolase: rdgB.
- 5-Hydroxyindoleacetaldehyde <=> Serotonin. Serotonin + H2O + Oxygen <=> 5-Hydroxyindoleacetaldehyde + Ammonia + Hydrogen peroxide (R02908, EC 1.4.3.4). Catalysed by monoamine oxidase: CQW49_03180, CQW49_19980.
- Pantetheine <=> Pantetheine 4'-phosphate. ATP + Pantetheine <=> ADP + Pantetheine 4'-phosphate (R02971, EC 2.7.1.33). Catalysed by type I pantothenate kinase: CQW49_07640.
- UDP-N-acetylmuramoyl-L-alanine <=> UDP-N-acetylmuramate. ATP + UDP-N-acetylmuramate + L-Alanine <=> ADP + Orthophosphate + UDP-N-acetylmuramoyl-L-alanine (R03193, EC 6.3.2.8). Catalysed by UDP-N-acetylmuramate--alanine ligase: CQW49_11235.
- 2',3'-Cyclic AMP <=> 3'-AMP. 2',3'-Cyclic AMP + H2O <=> 3'-AMP (R03537, EC 3.1.4.16). Catalysed by 2',3'-cyclic-nucleotide 2'-phosphodiesterase: CQW49_04120.
- 3'-AMP <=> Adenosine. 3'-AMP + H2O <=> Adenosine + Orthophosphate (R01562, EC 3.1.3.6). Catalysed by 5'/3'-nucleotidase: CQW49_02190.
- 2',3'-Cyclic UMP <=> 3'-UMP. 2',3'-Cyclic UMP + H2O <=> 3'-UMP (R03538, EC 3.1.4.16). Catalysed by 2',3'-cyclic-nucleotide 2'-phosphodiesterase: CQW49_04120.
- 3'-UMP <=> Uridine. 3'-UMP + H2O <=> Uridine + Orthophosphate (R01877, EC 3.1.3.6). Catalysed by 5'/3'-nucleotidase: CQW49_02190.
- Carbamate <=> Carbamoyl phosphate. ATP + Carbamate <=> ADP + Carbamoyl phosphate (R01395, EC 6.3.5.5). Catalysed by carbamoyl-phosphate synthase large subunit: CQW49_10590; carbamoyl-phosphate synthase small subunit: CQW49_11955.
- L-Selenocysteine <=> L-Alanine + Hydrogen selenide. L-Selenocysteine + Reduced acceptor <=> Hydrogen selenide + L-Alanine + Acceptor (R03599, EC 4.4.1.16). Catalysed by cysteine desulfurase / selenocysteine lyase: CQW49_01395, CQW49_21985.
- Aminoacetone <=> Methylglyoxal. Aminoacetone + H2O + Oxygen <=> Methylglyoxal + Ammonia + Hydrogen peroxide (R02529, EC 1.4.3.4). Catalysed by monoamine oxidase: CQW49_03180, CQW49_19980.
- Phylloquinone <=> Phylloquinol. Phylloquinone + NADH + H+ <=> Phylloquinol + NAD+ (R03816, EC 1.6.5.2). Catalysed by NAD(P)H dehydrogenase (quinone): CQW49_20535.
- Glutaminyl-tRNA <=> L-Glutamyl-tRNA(Gln). Glutaminyl-tRNA + L-Glutamate + Orthophosphate + ADP <=> L-Glutamyl-tRNA(Gln) + L-Glutamine + ATP + H2O (R03905, EC 6.3.5.7). Catalysed by aspartyl-tRNA(Asn)/glutamyl-tRNA(Gln) amidotransferase subunit A: CQW49_01100; aspartyl-tRNA(Asn)/glutamyl-tRNA(Gln) amidotransferase subunit B: CQW49_01110; aspartyl-tRNA(Asn)/glutamyl-tRNA(Gln) amidotransferase subunit C: CQW49_01095.
- 2',3'-Cyclic CMP <=> 3'-CMP. 2',3'-Cyclic CMP + H2O <=> 3'-CMP (R03929, EC 3.1.4.16). Catalysed by 2',3'-cyclic-nucleotide 2'-phosphodiesterase: CQW49_04120.
- 3'-CMP <=> Cytidine. 3'-CMP + H2O <=> Cytidine + Orthophosphate (R02370, EC 3.1.3.6). Catalysed by 5'/3'-nucleotidase: CQW49_02190.
- 3-Hydroxyisovaleryl-CoA <=> 3-Methylcrotonyl-CoA. 3-Hydroxyisovaleryl-CoA <=> 3-Methylcrotonyl-CoA + H2O (R04137, EC 4.2.1.17). Catalysed by enoyl-CoA hydratase: CQW49_21250; 3-hydroxyacyl-CoA dehydrogenase / enoyl-CoA hydratase / 3-hydroxybutyryl-CoA epimerase: CQW49_15500.
- (2S,3S)-3-Hydroxy-2-methylbutanoyl-CoA <=> 2-Methylacetoacetyl-CoA. (2S,3S)-3-Hydroxy-2-methylbutanoyl-CoA + NAD+ <=> 2-Methylacetoacetyl-CoA + NADH + H+ (R04203, EC 1.1.1.35). Catalysed by 3-hydroxyacyl-CoA dehydrogenase / enoyl-CoA hydratase / 3-hydroxybutyryl-CoA epimerase: CQW49_15500.
- (2S,3S)-3-Hydroxy-2-methylbutanoyl-CoA <=> 2-Methylbut-2-enoyl-CoA. (2S,3S)-3-Hydroxy-2-methylbutanoyl-CoA <=> 2-Methylbut-2-enoyl-CoA + H2O (R04204, EC 4.2.1.17). Catalysed by enoyl-CoA hydratase: CQW49_21250; 3-hydroxyacyl-CoA dehydrogenase / enoyl-CoA hydratase / 3-hydroxybutyryl-CoA epimerase: CQW49_15500.
- 2-Methylbut-2-enoyl-CoA <=> (S)-2-Methylbutanoyl-CoA. (S)-2-Methylbutanoyl-CoA + Acceptor <=> 2-Methylbut-2-enoyl-CoA + Reduced acceptor (R03172, EC 1.3.8.7). Catalysed by acyl-CoA dehydrogenase: CQW49_03065.
- O-1-Alk-1-enyl-2-acyl-sn-glycero-3-phosphoethanolamine <=> 1-Alkenyl-2-acylglycerol. O-1-Alk-1-enyl-2-acyl-sn-glycero-3-phosphoethanolamine + H2O <=> 1-Alkenyl-2-acylglycerol + Ethanolamine phosphate (R07381, EC 3.1.4.3). Catalysed by phospholipase C: CQW49_04785.
- 5-Hydroxykynurenamine <=> 4,6-Dihydroxyquinoline. 5-Hydroxykynurenamine + H2O + Oxygen <=> 4,6-Dihydroxyquinoline + Ammonia + Hydrogen peroxide + H2O (R04908, EC 1.4.3.4). Catalysed by monoamine oxidase: CQW49_03180, CQW49_19980.
- 5-Hydroxykynurenamine <=> 5-Hydroxykynurenine. 5-Hydroxykynurenamine + CO2 <=> 5-Hydroxykynurenine (R04909, EC 4.1.1.28). Catalysed by aromatic-L-amino-acid/L-tryptophan decarboxylase: CQW49_12090.
- L-Selenocystathionine <=> Selenohomocysteine. L-Selenocystathionine + H2O <=> Selenohomocysteine + Ammonia + Pyruvate (R04941, EC 4.4.1.13). Catalysed by cysteine-S-conjugate beta-lyase: metC.
- Selenohomocysteine <=> L-Selenomethionine. Selenohomocysteine + 5-Methyltetrahydropteroyltri-L-glutamate <=> L-Selenomethionine + Tetrahydropteroyltri-L-glutamate (R09365, EC 2.1.1.13). Catalysed by 5-methyltetrahydrofolate--homocysteine methyltransferase: CQW49_19055.
- L-Selenomethionine <=> Methaneselenol. L-Selenomethionine + H2O <=> Methaneselenol + Ammonia + 2-Oxobutanoate (R04770, EC 4.4.1.11). Catalysed by methionine-gamma-lyase: CQW49_21030.
- 2',3'-Cyclic GMP <=> Guanosine 3'-phosphate. 2',3'-Cyclic GMP + H2O <=> Guanosine 3'-phosphate (R05135, EC 3.1.4.16). Catalysed by 2',3'-cyclic-nucleotide 2'-phosphodiesterase: CQW49_04120.
- Guanosine 3'-phosphate <=> Guanosine. Guanosine 3'-phosphate + H2O <=> Guanosine + Orthophosphate (R02148, EC 3.1.3.6). Catalysed by 5'/3'-nucleotidase: CQW49_02190.
- Chloroacetaldehyde <=> 2-Chloroethanol. 2-Chloroethanol + 2 Ferricytochrome cL <=> Chloroacetaldehyde + 2 Ferrocytochrome cL + 2 H+ (R09128, EC 1.1.2.7). Catalysed by methanol dehydrogenase (cytochrome c) subunit 1: CQW49_14425; methanol dehydrogenase (cytochrome c) subunit 2: CQW49_14440.
- Chloroacetic acid <=> Glycolate. Chloroacetic acid + H2O <=> Glycolate + Hydrochloric acid (R05287, EC 3.8.1.2). Catalysed by 2-haloacid dehalogenase: CQW49_00570, CQW49_20545.
- cis-2-Chloro-4-carboxymethylenebut-2-en-1,4-olide <=> 2-Chloromaleylacetate. cis-2-Chloro-4-carboxymethylenebut-2-en-1,4-olide + H2O <=> 2-Chloromaleylacetate (R05511, EC 3.1.1.45). Catalysed by carboxymethylenebutenolidase: CQW49_13755.
- 4-Fluoromuconolactone <=> 2-Maleylacetate. 4-Fluoromuconolactone + H2O <=> 2-Maleylacetate + Hydrofluoric acid (R08121, EC 3.1.1.45). Catalysed by carboxymethylenebutenolidase: CQW49_13755.
- Ethanol <=> Acetaldehyde. Ethanol + 2 Ferricytochrome cL <=> Acetaldehyde + 2 Ferrocytochrome cL + 2 H+ (R09127, EC 1.1.2.7). Catalysed by methanol dehydrogenase (cytochrome c) subunit 1: CQW49_14425; methanol dehydrogenase (cytochrome c) subunit 2: CQW49_14440.
- (S)-2-Aminobutanoate <=> 2-Oxobutanoate. (S)-2-Aminobutanoate + 2-Oxoglutarate <=> 2-Oxobutanoate + L-Glutamate (R10991, EC 2.6.1.42). Catalysed by branched-chain amino acid aminotransferase: CQW49_02780.
- (S)-2-Aminobutanoate <=> gamma-L-Glutamyl-L-2-aminobutyrate. ATP + L-Glutamate + (S)-2-Aminobutanoate <=> ADP + Orthophosphate + gamma-L-Glutamyl-L-2-aminobutyrate (R10993, EC 6.3.2.2). Catalysed by glutamate---cysteine ligase: CQW49_17545.
- gamma-L-Glutamyl-L-2-aminobutyrate <=> Ophthalmate. ATP + gamma-L-Glutamyl-L-2-aminobutyrate + Glycine <=> ADP + Orthophosphate + Ophthalmate (R10994, EC 6.3.2.3). Catalysed by glutathione synthase: CQW49_19395.
- Acyl-[acyl-carrier protein] <=> Acyl phosphate. Acyl-[acyl-carrier protein] + Orthophosphate <=> Acyl phosphate + Acyl-carrier protein (R12240, EC 2.3.1.274). Catalysed by phosphate acyltransferase: CQW49_03725.
- Acyl-[acyl-carrier protein] + Malonyl-[acyl-carrier protein] <=> 3-Oxoacyl-[acyl-carrier protein] + CO2 + Acyl-carrier protein (R02768, EC 2.3.1.179, 2.3.1.41). Catalysed by 3-oxoacyl-[acyl-carrier-protein] synthase I: CQW49_09315; 3-oxoacyl-[acyl-carrier-protein] synthase II: fabF, CQW49_23780.

Other genes on the map
- CQW49_00055: cytochrome b [K00410, K00412]
- petA (CQW49_00050): ubiquinol-cytochrome c reductase iron-sulfur subunit [K00411; EC 7.1.1.8]
- CQW49_00060: cytochrome c1 [K00413]
- CQW49_11620: cytochrome bd-I oxidase subunit CydX [K00424; EC 7.1.1.7]
- CQW49_03300: plasma-membrane proton-efflux P-type ATPase [K01535; EC 7.1.2.1]
- atpB (CQW49_00535): ATP synthase F0 subunit A [K02108]
- CQW49_19225: F0F1 ATP synthase subunit A [K02108]
- CQW49_00545: F0F1 ATP synthase subunit B [K02109]
- CQW49_19235: ATPase [K02109]
- CQW49_19240: ATP F0F1 synthase subunit B [K02109]
- atpE (CQW49_00540): ATP synthase F0 subunit C [K02110]
- CQW49_19230: F0F1 ATP synthase subunit C [K02110]
- CQW49_00295: F0F1 ATP synthase subunit alpha [K02111; EC 7.1.2.2, 7.2.2.1]
- CQW49_00550: F0F1 ATP synthase subunit alpha [K02111; EC 7.1.2.2, 7.2.2.1]
- atpD (CQW49_00305): F0F1 ATP synthase subunit beta [K02112; EC 7.1.2.2, 7.2.2.1]
- CQW49_00515: F0F1 ATP synthase subunit beta [K02112; EC 7.1.2.2, 7.2.2.1]
- CQW49_00290: F0F1 ATP synthase subunit delta [K02113]
- CQW49_00310: F0F1 ATP synthase subunit epsilon [K02114]
- CQW49_00520: F0F1 ATP synthase subunit epsilon [K02114]
- CQW49_00300: F0F1 ATP synthase subunit gamma [K02115]
- CQW49_00555: H(+)-transporting ATPase [K02115]
- CQW49_10025: cytochrome c oxidase assembly protein [K02258]
- ctaD (CQW49_10040): cytochrome c oxidase subunit I [K02274; EC 7.1.1.9]
- coxB (CQW49_10045): cytochrome c oxidase subunit II [K02275; EC 7.1.1.9]
- CQW49_13000: cytochrome C oxidase subunit II [K02275; EC 7.1.1.9]
- CQW49_10020: cytochrome c oxidase subunit 3 [K02276; EC 7.1.1.9]
- CQW49_05695: cytochrome o ubiquinol oxidase subunit III [K02299]
- CQW49_11200: penicillin-binding protein 2 [K03587; EC 3.4.16.4]
- CQW49_04085: penicillin-binding protein [K05366; EC 2.4.99.28, 3.4.16.4]
- CQW49_11780: penicillin-binding protein 1A [K05366; EC 2.4.99.28, 3.4.16.4]
- CQW49_19530: penicillin-binding protein [K05366; EC 2.4.99.28, 3.4.16.4]
- CQW49_13240: glycosyl transferase [K05367; EC 2.4.99.28]
- CQW49_01315: D-alanyl-D-alanine carboxypeptidase [K07258; EC 3.4.16.4]
- CQW49_10965: cytochrome C [K08738]
- CQW49_21205: cytochrome c554 [K08738]
- CQW49_08325: ornithine monooxygenase [K10531; EC 1.14.13.195, 1.14.13.196]
- CQW49_23390: ornithine monooxygenase [K10531; EC 1.14.13.195, 1.14.13.196]
- ctaD (CQW49_13005): cytochrome c oxidase subunit I [K15408; EC 7.1.1.9]
- moxJ (CQW49_14430): methanol oxidation system protein MoxJ [K16254]
- CQW49_15845: quinoprotein dehydrogenase-associated putative ABC transporter substrate-binding protein [K16254]
- moxG (CQW49_14435): cytochrome c(L), periplasmic [K16255]
- CQW49_14460: nonribosomal peptide synthetase MxaA [K16256]
- CQW49_14465: VWA domain-containing protein [K16257]
- CQW49_14470: MxaK protein [K16258]
- CQW49_14475: VWA domain-containing protein [K16259]
- CQW49_14480: SRPBCC family protein [K16260]

Name of this pathway: Metabolic pathways - Methylosinus trichosporium
KEGG pathway mtw01100

Modules complete in this genome
- Valine/isoleucine biosynthesis, pyruvate => valine / 2-oxobutanoate => isoleucine (M00019)
- Serine biosynthesis, glycerate-3P => serine (M00020)
- Cysteine biosynthesis, serine => cysteine (M00021)
- Shikimate pathway, phosphoenolpyruvate + erythrose-4P => chorismate (M00022)
- Tryptophan biosynthesis, chorismate => tryptophan (M00023)
- Histidine biosynthesis, PRPP => histidine (M00026)
- Ornithine biosynthesis, glutamate => ornithine (M00028)
- Formaldehyde assimilation, serine pathway (M00346)
- De novo purine biosynthesis, PRPP + glutamine => IMP (M00048)
- Adenine ribonucleotide biosynthesis, IMP => ADP,ATP (M00049)
- Guanine ribonucleotide biosynthesis, IMP => GDP,GTP (M00050)
- Pyrimidine ribonucleotide biosynthesis, UMP => UDP/UTP,CDP/CTP (M00052)
- Polyamine biosynthesis, arginine => ornithine => putrescine (M00134)
- Leucine degradation, leucine => acetoacetate + acetyl-CoA (M00036)
- beta-Oxidation, acyl-CoA synthesis (M00086)
- C1-unit interconversion, prokaryotes (M00140)
- Cytochrome bd ubiquinol oxidase (M00153)
- NADH:quinone oxidoreductase, prokaryotes (M00144)
- Succinate dehydrogenase, prokaryotes (M00149)
- Citrate cycle, first carbon oxidation, oxaloacetate => 2-oxoglutarate (M00010)
- Citrate cycle, second carbon oxidation, 2-oxoglutarate => oxaloacetate (M00011)
- Glycolysis, core module involving three-carbon compounds (M00002)
- PRPP biosynthesis, ribose-5P => PRPP (M00005)
- NAD biosynthesis, aspartate => quinolinate => NAD (M00115)
- Glutathione biosynthesis, glutamate => glutathione (M00118)
- Citrate cycle (TCA cycle, Krebs cycle) (M00009)
- Proline biosynthesis, glutamate => proline (M00015)
- Lysine biosynthesis, succinyl-DAP pathway, aspartate => lysine (M00016)
- Threonine biosynthesis, aspartate => homoserine => threonine (M00018)
- Coenzyme A biosynthesis, pantothenate => CoA (M00120)
- Biotin biosynthesis, pimeloyl-ACP/CoA => biotin (M00123)
- Propanoyl-CoA metabolism, propanoyl-CoA => succinyl-CoA (M00741)
- Cytochrome bc1 complex respiratory unit (M00151)
- Cytochrome c oxidase, prokaryotes (M00155)
- Glycine cleavage system (M00621)
- Assimilatory nitrate reduction, nitrate => ammonia (M00531)
- F-type ATPase, prokaryotes and chloroplasts (M00157)
- Phosphate acetyltransferase-acetate kinase pathway, acetyl-CoA => acetate (M00579)
- Leucine biosynthesis, 2-oxoisovalerate => 2-oxoisocaproate (M00432)
- Methane oxidation, methanotroph, methane => formaldehyde (M00174)
- Fatty acid biosynthesis, initiation (M00082)
- Fatty acid biosynthesis, elongation (M00083)
- CAM (Crassulacean acid metabolism), dark (M00168)
- Pyruvate oxidation, pyruvate => acetyl-CoA (M00307)
- Phosphatidylcholine (PC) biosynthesis, PE => PC (M00091)
- Phosphatidylethanolamine (PE) biosynthesis, PA => PS => PE (M00093)
- CAM (Crassulacean acid metabolism), light (M00169)
- Nitrogen fixation, nitrogen => ammonia (M00175)
- Arginine biosynthesis, ornithine => arginine (M00844)
- dTDP-L-Rha biosynthesis, Glc-1P => dTDP-L-Rha (M00793)
- Lipoic acid biosynthesis, plants and bacteria, octanoyl-ACP => dihydrolipoyl-E2/H (M00881)
- Molybdenum cofactor biosynthesis, GTP => molybdenum cofactor (M00880)
- Proline degradation, proline => glutamate (M00970)
- UDP-GlcNAc biosynthesis, prokaryotes, Fru-6P => UDP-GlcNAc (M00909)
- UDP-MurNAc biosynthesis, Fru-6P => UDP-MurNAc (M00995)
- GDP-L-Fuc biosynthesis, GDP-Man => GDP-L-Fuc (M01016)
- PreQ1 biosynthesis, GTP => 7-Aminomethyl-7-deazaguanine (M00988)
- UDP-GlcA/GalA biosynthesis, UDP-Glc => UDP-GlcA => UDP-GalA (M00999)
- Ornithine-ammonia cycle (M00978)
- GDP-D-Rha4N biosynthesis, Fru-6P => GDP-D-Rha4N (M01006)
- GDP-Man biosynthesis, Fru-6P => GDP-Man (M01000)
- GDP-D-Rha biosynthesis, GDP-Man => GDP-D-Rha (M01018)

Related pathways
- Glycolysis / Gluconeogenesis; Citrate cycle (TCA cycle); Pentose phosphate pathway; Pentose and glucuronate interconversions; Fructose and mannose metabolism; Galactose metabolism; Ascorbate and aldarate metabolism; Fatty acid biosynthesis; Fatty acid degradation; Mycolic acid biosynthesis; Ubiquinone and other terpenoid-quinone biosynthesis; Oxidative phosphorylation; Arginine biosynthesis; Purine metabolism; Pyrimidine metabolism; Alanine, aspartate and glutamate metabolism; Glycine, serine and threonine metabolism; Monobactam biosynthesis; Cysteine and methionine metabolism; Valine, leucine and isoleucine degradation; Valine, leucine and isoleucine biosynthesis; Lysine biosynthesis; Lysine degradation; Arginine and proline metabolism; Carbapenem biosynthesis; Histidine metabolism; Tyrosine metabolism; Phenylalanine metabolism; Benzoate degradation; Tryptophan metabolism; Phenylalanine, tyrosine and tryptophan biosynthesis; Novobiocin biosynthesis; Phenazine biosynthesis; beta-Alanine metabolism; Taurine and hypotaurine metabolism; Selenocompound metabolism; Cyanoamino acid metabolism; D-Amino acid metabolism; Glutathione metabolism; Starch and sucrose metabolism; Amino sugar and nucleotide sugar metabolism; Streptomycin biosynthesis; Polyketide sugar unit biosynthesis; Acarbose and validamycin biosynthesis; Lipopolysaccharide biosynthesis; Biosynthesis of various nucleotide sugars; Exopolysaccharide biosynthesis; Peptidoglycan biosynthesis; Teichoic acid biosynthesis; Glycerolipid metabolism; Inositol phosphate metabolism; Glycerophospholipid metabolism; Sulfoquinovose metabolism; Sphingolipid metabolism; Pyruvate metabolism; Toluene degradation; Chloroalkane and chloroalkene degradation; Aminobenzoate degradation; Glyoxylate and dicarboxylate metabolism; Propanoate metabolism; Styrene degradation; Butanoate metabolism; C5-Branched dibasic acid metabolism; One carbon pool by folate; Methane metabolism; Carbon fixation by Calvin cycle; Other carbon fixation pathways; Thiamine metabolism; Riboflavin metabolism; Vitamin B6 metabolism; Nicotinate and nicotinamide metabolism; Pantothenate and CoA biosynthesis; Biotin metabolism; Lipoic acid metabolism; Folate biosynthesis; Porphyrin metabolism; Terpenoid backbone biosynthesis; Carotenoid biosynthesis; Pinene, camphor and geraniol degradation; Sesquiterpenoid and triterpenoid biosynthesis; Nitrogen metabolism; Sulfur metabolism; Caprolactam degradation; Biosynthesis of various siderophores; Biosynthesis of various plant secondary metabolites; Biosynthesis of unsaturated fatty acids
